Glyoxylate and dicarboxylate metabolism in Francisella tularensis subsp. tularensis str. SCHU S4 substr. NR-28534
Subsystem of 1341656.4 (emmamglass/PATHGENN), a genome-scale metabolic model of Francisella tularensis subsp. tularensis str. SCHU S4 substr. NR-28534. It holds 5 reactions and 19 genes.
The model file names no subsystems; reactions are grouped by the subsystem or pathway that their identifiers have in BiGG, VMH, KEGG or MetaCyc, so a group may be only a fragment of its pathway.
Gene identifiers with a prefix, such as ftd:AS84_46, appear to be sequence matches in KEGG and can belong to other species.

1. Formyltetrahydrofolate Hydrolase (rxn32194_c), EC 3.5.1.10
   H2O + 10-Formyltetrahydrofolate <=> Formate + H+ + Tetrahydrofolate  (cytosol)
   Genes: ftd:AS84_46 or ftq:RO31_0817

2. Nad+ Oxidoreductase (rxn33328_c), EC 1.17.1.9, 1.2.1.2
   NAD + Formate => NADH + CO2  (cytosol)
   Genes: ftu:FTT_1698c or hth:HTH_1680 or ftn:FTN_1719

3. Aminomethyltransferase (rxn19763_c), EC 1.4.4.2, 1.8.1.4, 2.1.2.10
   Glycine + Tetrahydrofolate + NAD <=> 5-10-Methylenetetrahydrofolate + NADH + CO2 + NH3  (cytosol)
   Genes: ftu:FTT_0409 or ftu:FTT_0408 or ftu:FTT_0410 or ftu:FTT_1483c or ftu:FTT_0407 or stj:SALIVA_0696 or bsed:DN745_17140 or ftu:FTT_0812 or drm:Dred_0608

4. Phosphoglycolate Phosphatase, Glyoxysomal (rxn35247_c), EC 3.1.3.18
   2-Phosphoglycolate + H2O => Phosphate + Glycolate  (cytosol)
   Genes: ftq:RO31_0555

5. (S)-2-Hydroxy-Acid Oxidase (rxn34231_c), EC 1.1.3.15
   Glycolate + O2 => Glyoxalate + H2O2  (cytosol)
   Genes: nfn:NFRAN_1443 or ftc:DA46_2021 or ftq:RO31_1351 or ftq:RO31_0587

Genes: ftu:FTT_0409, ftu:FTT_0408, ftu:FTT_0410, ftu:FTT_1483c, ftu:FTT_0407, stj:SALIVA_0696, bsed:DN745_17140, ftu:FTT_0812, drm:Dred_0608, nfn:NFRAN_1443, ftc:DA46_2021, ftq:RO31_1351, ftq:RO31_0587, ftu:FTT_1698c, hth:HTH_1680, ftn:FTN_1719, ftd:AS84_46, ftq:RO31_0817, ftq:RO31_0555